Purine and Pyrimidine Biosynthesis in an organism or community that the file does not name
Subsystem of ArabidopsisCoreModel (ankueken/network_reduction_by_balanced_complexes), a genome-scale metabolic model of an organism or community that the file does not name. It holds 3 reactions.
The model file names no subsystems; reactions are grouped by the subsystem or pathway that their identifiers have in BiGG, VMH, KEGG or MetaCyc, so a group may be only a fragment of its pathway.

1. Phosphoribosylglycinamide formyltransferase, EC 2.1.2.2
   F-THF + GAR => 2 H + THF + FGAR  (chloroplast)

2. GMP synthase, EC 6.3.5.2
   ATP + H2O + Gln + XMP => H + PPi + AMP + Glu + GMP  (cytosol)

3. Orotidine-5'-phosphate decarboxylase, EC 4.1.1.23
   H + OMP => CO2 + UMP  (cytosol)